Transport, Outer Membrane in an organism or community that the file does not name
Subsystem of iECO103_1326 (pascalaldo/bigg_models_data), a genome-scale metabolic model of an organism or community that the file does not name. It holds 46 reactions and 24 genes.

reaction | equation | compartment | EC | gene rule | PMID
14GLUCANtexi: 1,4-alpha-D-glucan transport via diffusion (extracellular to periplasm) irreversible | 1,4-alpha-D-glucan [extracellular space] -> 1,4-alpha-D-glucan [periplasm] | several | 2.4.1.161 | ECO103_4784 | -
ACNAMtex: N-acetylneuraminate transport via diffusion (extracellular to periplasm) | N-Acetylneuraminate [extracellular space] <-> N-Acetylneuraminate [periplasm] | several | - | ECO103_5092 or ECO103_0974 or ECO103_2691 | -
ADNtex: adenosine transport via diffusion (extracellular to periplasm) | Adenosine [extracellular space] <-> Adenosine [periplasm] | several | - | ECO103_0385 | -
ADOCBLtonex: Adenosylcobalimin transport via ton system (extermal) | H+ [periplasm] + Adenosylcobalamin [extracellular space] -> H+ [cytosol] + Adenosylcobalamin [periplasm] | several | - | ECO103_4724 and (ECO103_1353 and ECO103_3688 and ECO103_3689) | -
ARBTNtex: aerobactin secretion (to extracellular) | H+ [periplasm] + aerobactin minus Fe3 [periplasm] -> aerobactin minus Fe3 [extracellular space] + H+ [cytosol] | several | - | - | -
ARBTNtonex: aerobactin transport via ton system (extracellular) | H+ [periplasm] + Aerobactin [extracellular space] -> Aerobactin [periplasm] + H+ [cytosol] | several | - | - | -
CBItonex: Cobinamide transport via ton system (extermal) | Cobinamide [extracellular space] + H+ [periplasm] -> H+ [cytosol] + Cobinamide [periplasm] | several | - | ECO103_4724 and (ECO103_1353 and ECO103_3688 and ECO103_3689) | -
CBL1tonex: Cob(1)alamin transport via ton system (extermal) | H+ [periplasm] + Cob(I)alamin [extracellular space] -> H+ [cytosol] + Cob(I)alamin [periplasm] | several | - | ECO103_4724 and (ECO103_1353 and ECO103_3688 and ECO103_3689) | -
CMtpp: Chloramphenicol transport via TolC system | H+ [periplasm] + Chloramphenicol [periplasm] -> H+ [cytosol] + Chloramphenicol [extracellular space] | several | - | ECO103_0439 and ECO103_2979 and ECO103_3713 | -
CPGNtonex: Coprogen transport via ton system (extracellular) | H+ [periplasm] + coprogen [extracellular space] -> H+ [cytosol] + coprogen [periplasm] | several | - | ECO103_1147 and (ECO103_1353 and ECO103_3688 and ECO103_3689) | -
CUt3: copper transport out via proton antiport | Cu+ [cytosol] + H+ [extracellular space] -> H+ [cytosol] + Cu+ [extracellular space] | several | - | ECO103_0577 and ECO103_0578 and ECO103_0579 and ECO103_0580 | -
DADNtex: deoxyadenosine transport via diffusion (extracellular to periplasm) | Deoxyadenosine [extracellular space] <-> Deoxyadenosine [periplasm] | several | - | ECO103_0385 | -
DCYTtex: deoxycytidine transport via diffusion (extracellular to periplasm) | Deoxycytidine [extracellular space] <-> Deoxycytidine [periplasm] | several | - | ECO103_0385 | -
DDCAtexi: Fatty acid (dodecanoate) transport via facilitated irreversible diffusion (extracellular to periplasm) | Dodecanoate (n-C12:0) [extracellular space] -> Dodecanoate (n-C12:0) [periplasm] | several | - | ECO103_2808 | -
DOXRBCNtpp: Doxorubicin transport via TolC system | H+ [periplasm] + doxorubicin [periplasm] -> H+ [cytosol] + doxorubicin [extracellular space] | several | - | ECO103_0439 and ECO103_2979 and ECO103_3713 | -
DURItex: deoxyuridine transport via diffusion (extracellular to periplasm) | Deoxyuridine [extracellular space] <-> Deoxyuridine [periplasm] | several | - | ECO103_0385 | -
FE3DHBZStonex: ferric 2,3-dihydroxybenzoylserine transport via ton system (extracellular) | ferric 2,3-dihydroxybenzoylserine [extracellular space] + H+ [periplasm] -> H+ [cytosol] + ferric 2,3-dihydroxybenzoylserine [periplasm] | several | - | (ECO103_0841 and (ECO103_1353 and ECO103_3688 and ECO103_3689)) or (ECO103_2630 and (ECO103_1353 and ECO103_3688 and ECO103_3689)) | -
FE3HOXtonex: Fe(III)hydroxamine transport via ton system (extracellular) | Fe(III)hydroxamate [extracellular space] + H+ [periplasm] -> Fe(III)hydroxamate [periplasm] + H+ [cytosol] | several | - | ECO103_0150 and (ECO103_1353 and ECO103_3688 and ECO103_3689) | -
FECRMtonex: ferrichrome transport via ton system (extracellular) | Ferrichrome [extracellular space] + H+ [periplasm] -> H+ [cytosol] + Ferrichrome [periplasm] | several | - | ECO103_0150 and (ECO103_1353 and ECO103_3688 and ECO103_3689) | -
FEENTERtonex: Fe-enterobactin transport via ton system (extracellular) | Fe-enterobactin [extracellular space] + H+ [periplasm] -> H+ [cytosol] + Fe-enterobactin [periplasm] | several | - | ECO103_0591 and (ECO103_1353 and ECO103_3688 and ECO103_3689) | -
FEOXAMtonex: ferroxamine transport via ton system (extracellular) | H+ [periplasm] + ferroxamine [extracellular space] -> H+ [cytosol] + ferroxamine [periplasm] | several | - | ECO103_0150 and (ECO103_1353 and ECO103_3688 and ECO103_3689) | -
FUSAtpp: Fusidic acid transport via TolC system | fusidic acid [periplasm] + H+ [periplasm] -> H+ [cytosol] + fusidic acid [extracellular space] | several | - | ECO103_0439 and ECO103_2979 and ECO103_3713 | -
GLCtexi: D-glucose transport via diffusion (extracellular to periplasm) irreversible | D-Glucose [extracellular space] -> D-Glucose [periplasm] | several | - | ECO103_4784 | -
GUAtex: Guanine transport via diffusion (extracellular to periplasm) | Guanine [extracellular space] <-> Guanine [periplasm] | several | - | ECO103_0385 | -
HDCAtexi: Hexadecanoate transport via facilitated irreversible diffusion (extracellular to periplasm) | Hexadecanoate (n-C16:0) [extracellular space] -> Hexadecanoate (n-C16:0) [periplasm] | several | - | ECO103_2808 | -
HDCEAtexi: Hexadecenoate transport via facilitated irreversible diffusion (extracellular to periplasm) | Hexadecenoate (n-C16:1) [extracellular space] -> Hexadecenoate (n-C16:1) [periplasm] | several | - | ECO103_2808 | -
INStex: inosine transport via diffusion (extracellular to periplasm) | Inosine [extracellular space] <-> Inosine [periplasm] | several | - | ECO103_0385 | -
MALTHXtexi: maltohexaose transport via diffusion (extracellular to periplasm) irreversible | Maltohexaose [extracellular space] -> Maltohexaose [periplasm] | several | - | ECO103_4784 | -
MALTPTtexi: maltopentaoseMaltotriose transport via diffusion (extracellular to periplasm) irreversible | Maltopentaose [extracellular space] -> Maltopentaose [periplasm] | several | - | ECO103_4784 | -
MALTTRtexi: Maltotriose transport via diffusion (extracellular to periplasm) irreversible | Maltotriose [extracellular space] -> Maltotriose [periplasm] | several | - | ECO103_4784 | -
MALTTTRtexi: maltotetraoseMaltotriose transport via diffusion (extracellular to periplasm) irreversible | Maltotetraose [extracellular space] -> Maltotetraose [periplasm] | several | - | ECO103_4784 | -
MALTtexi: maltoseMaltotriose transport via diffusion (extracellular to periplasm) irreversible | Maltose [extracellular space] -> Maltose [periplasm] | several | - | ECO103_4784 | -
MINCYCtpp: Minocycline transport via TolC system | H+ [periplasm] + minocycline [periplasm] -> H+ [cytosol] + minocycline [extracellular space] | several | - | ECO103_0439 and ECO103_2979 and ECO103_3713 | -
MINOHPtexi: myo-inositol phosphate transport via diffusion (extracellular to periplasm) | myo-Inositol hexakisphosphate [extracellular space] -> myo-Inositol hexakisphosphate [periplasm] | several | - | - | -
OCDCAtexi: Octadecanoate transport via facilitated irreversible diffusion (extracellular to periplasm) | octadecanoate (n-C18:0) [extracellular space] -> octadecanoate (n-C18:0) [periplasm] | several | - | ECO103_2808 | -
OCDCEAtexi: Octadecenoate (n-C18:1) transport via facilitated irreversible diffusion (extracellular to periplasm) | octadecenoate (n-C18:1) [extracellular space] -> octadecenoate (n-C18:1) [periplasm] | several | - | ECO103_2808 | -
PHEMEtiex: protoheme transport irreversible out via diffusion (periplasm to extracellular) | Protoheme [periplasm] -> Protoheme [extracellular space] | several | - | - | -
TTDCAtexi: Tetradecanoate transport via facilitated irreversible diffusion (extracellular to periplasm) | tetradecanoate (n-C14:0) [extracellular space] -> tetradecanoate (n-C14:0) [periplasm] | several | - | ECO103_2808 | -
TTDCEAtexi: Tetradecenoate transport via facilitated irreversible diffusion (extracellular to periplasm) | tetradecenoate (n-C14:1) [extracellular space] -> tetradecenoate (n-C14:1) [periplasm] | several | - | ECO103_2808 | -
TTRCYCtpp: Tetracycline transport via TolC system | tetracycline [periplasm] + H+ [periplasm] -> H+ [cytosol] + tetracycline [extracellular space] | several | - | ECO103_0439 and ECO103_2979 and ECO103_3713 | -
URItex: uridine transport via diffusion (extracellular to periplasm) | Uridine [extracellular space] <-> Uridine [periplasm] | several | - | ECO103_0385 | -
HPAtex: 4-hydroxyphenylacetate transport via diffusion (extracellular to periplasm) | 4-Hydroxyphenylacetate [extracellular space] <-> 4-Hydroxyphenylacetate [periplasm] | several | - | ECO103_0256 or ECO103_0974 or ECO103_1512 or ECO103_2691 | -
NOVBCNtex: Novobiocin transport via diffusion (extracellular to periplasm) | novobiocin [extracellular space] <-> novobiocin [periplasm] | several | - | none (spontaneous) | -
NOVBCNtpp: Novobiocin transport via TolC system | H+ [periplasm] + novobiocin [periplasm] -> H+ [cytosol] + novobiocin [extracellular space] | several | - | ECO103_0439 and ECO103_2979 and ECO103_3713 | -
RFAMPtex: Rifampin transport via diffusion (extracellular to periplasm) | rifampin [extracellular space] <-> rifampin [periplasm] | several | - | none (spontaneous) | -
RFAMPtpp: Rifampin transport via TolC system | rifampin [periplasm] + H+ [periplasm] -> H+ [cytosol] + rifampin [extracellular space] | several | - | ECO103_0439 and ECO103_2979 and ECO103_3713 | -

Genes: ECO103_4784, ECO103_5092, ECO103_0974, ECO103_2691, ECO103_0385, ECO103_4724, ECO103_1353, ECO103_3688, ECO103_3689, ECO103_0439, ECO103_2979, ECO103_3713, ECO103_1147, ECO103_0577, ECO103_0578, ECO103_0579, ECO103_0580, ECO103_2808, ECO103_0841, ECO103_2630, ECO103_0150, ECO103_0591, ECO103_0256, ECO103_1512